Cardiolipin Biosynthesis CL(18:0/16:1(9Z)/20:4(5Z,8Z,11Z,14Z)/18:0) (SMP0069446, PW070459)

Organism: Mus musculus
Category: Metabolite Pathway / Metabolic
Propagated by homology from SMP0027997

Summary
Cardiolipin (CL) is an important component of the inner mitochondrial membrane where it constitutes about 20% of the total lipid composition. It is essential for the optimal function of numerous enzymes that are involved in mitochondrial energy metabolism (Wikipedia). Cardiolipin biosynthesis occurs mainly in the mitochondria, but there also exists an alternative synthesis route for CDP-diacylglycerol that takes place in the endoplasmic reticulum. This second route may supplement this pathway. All membrane-localized enzymes are coloured dark green in the image. First, dihydroxyacetone phosphate (or glycerone phosphate) from glycolysis is used by the cytosolic enzyme glycerol-3-phosphate dehydrogenase [NAD(+)] to synthesize sn-glycerol 3-phosphate. Second, the mitochondrial outer membrane enzyme glycerol-3-phosphate acyltransferase esterifies an acyl-group to the sn-1 position of sn-glycerol 3-phosphate to form 1-acyl-sn-glycerol 3-phosphate (lysophosphatidic acid or LPA). Third, the enzyme 1-acyl-sn-glycerol-3-phosphate acyltransferase converts LPA into phosphatidic acid (PA or 1,2-diacyl-sn-glycerol 3-phosphate) by esterifying an acyl-group to the sn-2 position of the glycerol backbone. PA is then transferred to the inner mitochondrial membrane to continue cardiolipin synthesis. Fourth, magnesium-dependent phosphatidate cytidylyltransferase catalyzes the conversion of PA into CDP-diacylglycerol. Fifth, CDP-diacylglycerol--glycerol-3-phosphate 3-phosphatidyltransferase synthesizes phosphatidylglycerophosphate (PGP). Sixth, phosphatidylglycerophosphatase and protein-tyrosine phosphatase dephosphorylates PGP to form phosphatidylglycerol (PG). Last, cardiolipin synthase catalyzes the synthesis of cardiolipin by transferring a phosphatidyl group from a second CDP-diacylglycerol to PG. It requires a divalent metal cation cofactor.

Steps
1. NADH + Dihydroxyacetone phosphate + Hydrogen Ion => NAD + Glycerol 3-phosphate; enzyme: Glycerol-3-phosphate dehydrogenase [NAD(+)], cytoplasmic (Gpd1)
2. Stearoyl-CoA + Glycerol 3-phosphate => Coenzyme A + LPA(18:0/0:0); enzyme: Glycerol-3-phosphate acyltransferase 1, mitochondrial (Gpam)
3. LPA(18:0/0:0) + Palmitoleyl-CoA => Coenzyme A + PA(18:0/16:1(9Z)); enzyme: 1-acyl-sn-glycerol-3-phosphate acyltransferase epsilon (Agpat5)
4. Transport: PA(18:0/16:1(9Z)) [Mitochondrial Outer Membrane] => PA(18:0/16:1(9Z)) [Mitochondrial Inner Membrane]
5. Cytidine triphosphate + PA(18:0/16:1(9Z)) => Pyrophosphate + CDP-DG(18:0/16:1(9Z)); enzyme: Phosphatidate cytidylyltransferase 2 (Cds2); EC 2.7.7.41
6. CDP-DG(18:0/16:1(9Z)) + Glycerol 3-phosphate => Cytidine monophosphate + PGP(18:0/16:1(9Z)); enzyme: CDP-diacylglycerol--glycerol-3-phosphate 3-phosphatidyltransferase, mitochondrial (Pgs1); EC 2.7.8.5
7. Water + PGP(18:0/16:1(9Z)) => PG(18:0/16:1(9Z)) + Phosphate; enzyme: Phosphatidylglycerophosphatase and protein-tyrosine phosphatase 1 (Ptpmt1)
8. CDP-DG(20:4(5Z,8Z,11Z,14Z)/18:0) + PG(18:0/16:1(9Z)) => Cytidine monophosphate + CL(18:0/16:1(9Z)/20:4(5Z,8Z,11Z,14Z)/18:0); enzyme: Cardiolipin synthase (CMP-forming) (Crls1)

Linked pathways
Glycolysis via Dihydroxyacetone phosphate

Proteins
Glycerol-3-phosphate acyltransferase 1, mitochondrial (Gpam, Q61586); Phosphatidylglycerophosphatase and protein-tyrosine phosphatase 1 (Ptpmt1, Q66GT5); CDP-diacylglycerol--glycerol-3-phosphate 3-phosphatidyltransferase, mitochondrial (Pgs1, Q8BHF7); Phosphatidate cytidylyltransferase 2 (Cds2, Q99L43); 1-acyl-sn-glycerol-3-phosphate acyltransferase epsilon (Agpat5, Q9D1E8); Cardiolipin synthase (CMP-forming) (Crls1, Q80ZM8); Glycerol-3-phosphate dehydrogenase [NAD(+)], cytoplasmic (Gpd1, P13707)

Metabolites
CDP-DG(18:0/16:1(9Z)); CDP-DG(20:4(5Z,8Z,11Z,14Z)/18:0); CL(18:0/16:1(9Z)/20:4(5Z,8Z,11Z,14Z)/18:0); Coenzyme A; Cytidine monophosphate; Cytidine triphosphate; Dihydroxyacetone phosphate; Glycerol 3-phosphate; Hydrogen Ion; LPA(18:0/0:0); NAD; NADH; PA(18:0/16:1(9Z)); PG(18:0/16:1(9Z)); PGP(18:0/16:1(9Z)); Palmitoleyl-CoA; Phosphate; Pyrophosphate; Stearoyl-CoA; Water

References
PMID 22409430